AGORA2 Salmonella enterica subsp enterica serovar Paratyphi A str AKU 12601: Fatty acid oxidation
Organism: Salmonella enterica subsp enterica serovar Paratyphi A str AKU 12601
10 reactions and 7 genes.

reaction | equation | compartment | EC | gene rule | PMID
acetyl-CoA C-acyltransferase (butanoyl-CoA) (r) | Acetyl-CoA + Butanoyl-CoA <-> 3-Oxohexanoyl-CoA + CoA | cytosol | 2.3.1.16 | (SSPA_RS02375 or SSPA_RS19350) or (SSPA_RS14625 or SSPA_RS19350 or SSPA_RS02375) | -
acetyl-CoA C-acyltransferase (hexanoyl-CoA) (r) | Acetyl-CoA + Hexanoyl-CoA (n-C6:0CoA) <-> 3-Oxooctanoyl-CoA + CoA | cytosol | 2.3.1.16 | SSPA_RS19350 or SSPA_RS02375 | -
acetyl-CoA C-acyltransferase (octanoyl-CoA) (r) | Acetyl-CoA + Octanoyl-CoA (n-C8:0CoA) <-> 3-Oxodecanoyl-CoA + CoA | cytosol | 2.3.1.16 | SSPA_RS02375 or SSPA_RS19350 | -
acetyl-CoA C-acyltransferase (decanoyl-CoA) (r) | Acetyl-CoA + Decanoyl-CoA (n-C10:0CoA) <-> 3-Oxododecanoyl-CoA + CoA | cytosol | 2.3.1.16 | SSPA_RS19350 or SSPA_RS02375 | -
acetyl-CoA C-acyltransferase (dodecanoyl-CoA) (r) | Acetyl-CoA + Dodecanoyl-CoA (n-C12:0CoA) <-> 3-Oxotetradecanoyl-CoA + CoA | cytosol | 2.3.1.16 | SSPA_RS02375 or SSPA_RS19350 | -
acetyl-CoA C-acyltransferase (tetradecanoyl-CoA) (r) | Acetyl-CoA + Tetradecanoyl-CoA (n-C14:0CoA) <-> 3-oxopalmitoyl-CoA(4-) + CoA | cytosol | 2.3.1.16 | SSPA_RS19350 or SSPA_RS02375 | -
Acetyl Coenzyme A Acp Transacylase | acyl carrier protein + Acetyl-CoA <-> Acetyl-ACP + CoA | cytosol | 2.3.1.38 | SSPA_RS08290 and SSPA_RS08270 | -
Butyrobetainyl-CoA conversion to crotonobetainyl-CoA | gamma-butyrobetainyl-CoA + NAD+ <-> crotonobetainyl-CoA + H+ + NADH | cytosol | - | - | -
crotonobetainyl-CoA: carnitine CoA transferase | L-Carnitine + crotonobetainyl-CoA <-> L-Carnitinyl-CoA + crotonobetaine | cytosol | 2.8.3.21 | SSPA_RS00360 | -
Malonyl Coenzyme A-Acp Transacylase | acyl carrier protein + Malonyl-CoA <-> CoA + Malonyl-[acyl-carrier protein] | cytosol | 2.3.1.85 | SSPA_RS08285 | -